Path2Models BMID000000142354: Fatty acid biosynthesis
Organism: Bacillus thuringiensis Bt407
43 reactions and 26 genes.
The model assigns no subsystems; reactions are grouped by the KEGG pathway of their KEGG reaction, so a group may be only a fragment of its pathway. Arrows are two-way because the pipeline did not curate directions.

- H(+) + NADH(2-) + (2E)-Octadecenoyl-[acp] <=> Octadecanoyl-[acyl-carrier protein] + NAD(+) in the intracellular. R07765 (EC 1.3.1.93), encoded by BTB_c12690. KEGG R07765.
- H(+) + NADH(2-) + trans-Hexadec-2-enoyl-[acp] <=> NAD(+) + palmitoyl-[acyl-carrier protein] in the intracellular. Hexadecanoyl-[acyl-carrier protein]:malonyl-CoA C-acyltransferase(decarboxylating, oxoacyl- and enoyl-reducing) (EC 1.3.1.9, 2.3.1.86), encoded by BTB_c12690. KEGG R04969.
- CO(2) + 3-Oxostearoyl-[acp] + holo-[acyl-carrier protein] <=> carboxyacetyl-[acyl-carrier protein] + palmitoyl-[acyl-carrier protein] in the intracellular. R07762 (EC 2.3.1.179, 2.3.1.199, 2.3.1.41), encoded by BTB_c12280. KEGG R07762.
- H(+) + trans-Hexadec-2-enoyl-[acp] + NADPH <=> NADP(+) + palmitoyl-[acyl-carrier protein] in the intracellular. Hexadecanoyl-[acyl-carrier protein:malonyl-CoA C-acyltransferase(decarboxylating, oxoacyl- and enoyl-reducing and thioester-hydrolysing) (EC 1.3.1.10, 2.3.1.85), encoded by BTB_c12690. KEGG R04970.
- H(+) + 3-Oxostearoyl-[acp] + NADPH <=> 3-Hydroxyoctadecanoyl-[acp] + NADP(+) in the intracellular. R07763 (EC 1.1.1.100), encoded by BTB_c01970 or BTB_c11300 or BTB_c20280 or BTB_c33850 or BTB_c34420 or BTB_c36310 or BTB_c38580 or BTB_c39770 or BTB_c47760. KEGG R07763.
- H2O + (2E)-Octadecenoyl-[acp] <=> 3-Hydroxyoctadecanoyl-[acp] in the intracellular. R07764 (EC 4.2.1.134), encoded by BTB_c30180 or BTB_c54810. KEGG R07764.
- H(+) + 3-oxopalmitoyl-[acyl-carrier protein] + NADPH <=> (3R)-3-Hydroxypalmitoyl-[acyl-carrier protein] + NADP(+) in the intracellular. (3R)-3-Hydroxypalmitoyl-[acyl-carrier-protein]:NADP+ oxidoreductase (EC 1.1.1.100, 2.3.1.85, 2.3.1.86), encoded by BTB_c01970 or BTB_c11300 or BTB_c20280 or BTB_c33850 or BTB_c34420 or BTB_c36310 or BTB_c38580 or BTB_c39770 or BTB_c47760. KEGG R04543.
- H2O + trans-Hexadec-2-enoyl-[acp] <=> (3R)-3-Hydroxypalmitoyl-[acyl-carrier protein] in the intracellular. (3R)-3-Hydroxypalmitoyl-[acyl-carrier-protein] hydro-lyase (EC 2.3.1.85, 2.3.1.86, 4.2.1.59, 4.2.1.61), encoded by BTB_c30180 or BTB_c54810. KEGG R04544.
- H(+) + 3-Oxotetradecanoyl-[acp] + NADPH <=> (3R)-3-Hydroxytetradecanoyl-[acyl-carrier protein] + NADP(+) in the intracellular. (3R)-3-Hydroxytetradecanoyl-[acyl-carrier-protein]:NADP+ oxidoreductase (EC 1.1.1.100, 2.3.1.85, 2.3.1.86), encoded by BTB_c01970 or BTB_c11300 or BTB_c20280 or BTB_c33850 or BTB_c34420 or BTB_c36310 or BTB_c38580 or BTB_c39770 or BTB_c47760. KEGG R04566.
- H2O + trans-Tetradec-2-enoyl-[acp] <=> (3R)-3-Hydroxytetradecanoyl-[acyl-carrier protein] in the intracellular. (3R)-3-Hydroxypalmitoyl-[acyl-carrier-protein] hydro-lyase (EC 2.3.1.85, 2.3.1.86, 4.2.1.59, 4.2.1.61), encoded by BTB_c30180 or BTB_c54810. KEGG R04568.
- H(+) + 3-Oxododecanoyl-[acp] + NADPH <=> (R)-3-Hydroxydodecanoyl-[acp] + NADP(+) in the intracellular. (3R)-3-Hydroxydodecanoyl-[acyl-carrier-protein]:NADP+ oxidoreductase (EC 1.1.1.100, 2.3.1.85, 2.3.1.86), encoded by BTB_c01970 or BTB_c11300 or BTB_c20280 or BTB_c33850 or BTB_c34420 or BTB_c36310 or BTB_c38580 or BTB_c39770 or BTB_c47760. KEGG R04964.
- H2O + trans-Dodec-2-enoyl-[acp] <=> (R)-3-Hydroxydodecanoyl-[acp] in the intracellular. (3R)-3-Hydroxybutanoyl-[acyl-carrier-protein] hydro-lyase (EC 2.3.1.85, 2.3.1.86, 4.2.1.58, 4.2.1.59, 4.2.1.60, 4.2.1.61), encoded by BTB_c30180 or BTB_c54810. KEGG R04965.
- H(+) + 3-Oxodecanoyl-[acp] + NADPH <=> (3R)-3-Hydroxydecanoyl-[acyl-carrier protein] + NADP(+) in the intracellular. (3R)-3-Hydroxydecanoyl-[acyl-carrier-protein]:NADP+ oxidoreductase (EC 1.1.1.100, 2.3.1.85, 2.3.1.86), encoded by BTB_c01970 or BTB_c11300 or BTB_c20280 or BTB_c33850 or BTB_c34420 or BTB_c36310 or BTB_c38580 or BTB_c39770 or BTB_c47760. KEGG R04534.
- H2O + trans-Dec-2-enoyl-[acp] <=> (3R)-3-Hydroxydecanoyl-[acyl-carrier protein] in the intracellular. (3R)-3-Hydroxybutanoyl-[acyl-carrier-protein] hydro-lyase (EC 2.3.1.85, 2.3.1.86, 4.2.1.58, 4.2.1.59, 4.2.1.60, 4.2.1.61), encoded by BTB_c30180 or BTB_c54810. KEGG R04535.
- H(+) + 3-Oxooctanoyl-[acp] + NADPH <=> (3R)-3-Hydroxyoctanoyl-[acyl-carrier protein] + NADP(+) in the intracellular. (3R)-3-Hydroxyoctanoyl-[acyl-carrier-protein]:NADP+ oxidoreductase (EC 1.1.1.100, 2.3.1.85, 2.3.1.86), encoded by BTB_c01970 or BTB_c11300 or BTB_c20280 or BTB_c33850 or BTB_c34420 or BTB_c36310 or BTB_c38580 or BTB_c39770 or BTB_c47760. KEGG R04536.
- H2O + trans-Oct-2-enoyl-[acp] <=> (3R)-3-Hydroxyoctanoyl-[acyl-carrier protein] in the intracellular. (3R)-3-Hydroxybutanoyl-[acyl-carrier-protein] hydro-lyase (EC 2.3.1.85, 2.3.1.86, 4.2.1.58, 4.2.1.59, 4.2.1.61), encoded by BTB_c30180 or BTB_c54810. KEGG R04537.
- H(+) + 3-Oxohexanoyl-[acp] + NADPH <=> (R)-3-Hydroxyhexanoyl-[acp] + NADP(+) in the intracellular. (3R)-3-Hydroxyhexanoyl-[acyl-carrier-protein]:NADP+ oxidoreductase (EC 1.1.1.100, 2.3.1.85, 2.3.1.86), encoded by BTB_c01970 or BTB_c11300 or BTB_c20280 or BTB_c33850 or BTB_c34420 or BTB_c36310 or BTB_c38580 or BTB_c39770 or BTB_c47760. KEGG R04953.
- H2O + trans-Hex-2-enoyl-[acp] <=> (R)-3-Hydroxyhexanoyl-[acp] in the intracellular. (3R)-3-Hydroxybutanoyl-[acyl-carrier-protein] hydro-lyase (EC 2.3.1.85, 2.3.1.86, 4.2.1.58, 4.2.1.59), encoded by BTB_c30180 or BTB_c54810. KEGG R04954.
- H(+) + acetoacetyl-[acyl-carrier protein] + NADPH <=> NADP(+) + (3R)-3-Hydroxybutanoyl-[acyl-carrier protein] in the intracellular. (3R)-3-Hydroxybutanoyl-[acyl-carrier protein]:NADP+ oxidoreductase (EC 1.1.1.100, 2.3.1.85, 2.3.1.86), encoded by BTB_c01970 or BTB_c11300 or BTB_c20280 or BTB_c33850 or BTB_c34420 or BTB_c36310 or BTB_c38580 or BTB_c39770 or BTB_c47760. KEGG R04533.
- H2O + But-2-enoyl-[acyl-carrier protein] <=> (3R)-3-Hydroxybutanoyl-[acyl-carrier protein] in the intracellular. (3R)-3-Hydroxybutanoyl-[acyl-carrier-protein] hydro-lyase (EC 4.2.1.58, 4.2.1.59), encoded by BTB_c30180 or BTB_c54810. KEGG R04428.
- H(+) + trans-Tetradec-2-enoyl-[acp] + NADPH <=> NADP(+) + myristoyl-[acyl-carrier protein] in the intracellular. Tetradecanoyl-[acyl-carrier protein]:malonyl-CoA C-acyltransferase(decarboxylating, oxoacyl- and enoyl-reducing and thioester-hydrolysing) (EC 1.3.1.10, 2.3.1.85), encoded by BTB_c12690. KEGG R04967.
- CO(2) + 3-oxopalmitoyl-[acyl-carrier protein] + holo-[acyl-carrier protein] <=> carboxyacetyl-[acyl-carrier protein] + myristoyl-[acyl-carrier protein] in the intracellular. Tetradecanoyl-[acyl-carrier protein]:malonyl-[acyl-carrier-protein] C-acyltransferase (decarboxylating) (EC 2.3.1.179, 2.3.1.180, 2.3.1.41, 2.3.1.85, 2.3.1.86), encoded by BTB_c12280. KEGG R04968.
- acetyl-[acyl-carrier protein] + carboxyacetyl-[acyl-carrier protein] <=> acetoacetyl-[acyl-carrier protein] + CO(2) + holo-[acyl-carrier protein] in the intracellular. Acyl-[acyl-carrier-protein]:malonyl-[acyl-carrier-protein] C-acyltransferase (decarboxylating) (EC 2.3.1.179, 2.3.1.180, 2.3.1.41, 2.3.1.85, 2.3.1.86), encoded by BTB_502p03980 or BTB_c12270 or BTB_c18080 or BTB_c12280. KEGG R04355.
- CoA + acetyl-[acyl-carrier protein] <=> acetyl-CoA(4-) + holo-[acyl-carrier protein] in the intracellular. acetyl-CoA:[acyl-carrier-protein] S-acetyltransferase (EC 2.3.1.179, 2.3.1.180, 2.3.1.38, 2.3.1.41, 2.3.1.85, 2.3.1.86), encoded by BTB_502p03980 or BTB_c12270 or BTB_c18080. KEGG R01624.
- CO(2) + 3-Oxotetradecanoyl-[acp] + holo-[acyl-carrier protein] <=> carboxyacetyl-[acyl-carrier protein] + a dodecanoyl-[acp] in the intracellular. dodecanoyl-[acyl-carrier-protein]:malonyl-[acyl-carrier-protein] C-acyltransferase (decarboxylating) (EC 2.3.1.179, 2.3.1.180, 2.3.1.41, 2.3.1.85, 2.3.1.86), encoded by BTB_c12280. KEGG R04726.
- H(+) + NADH(2-) + trans-Dodec-2-enoyl-[acp] <=> a dodecanoyl-[acp] + NAD(+) in the intracellular. Dodecanoyl-[acyl-carrier protein]:malonyl-CoA C-acyltransferase(decarboxylating, oxoacyl- and enoyl-reducing) (EC 1.3.1.9, 2.3.1.86), encoded by BTB_c12690. KEGG R04724.
- H(+) + trans-Dodec-2-enoyl-[acp] + NADPH <=> NADP(+) + a dodecanoyl-[acp] in the intracellular. Dodecanoyl-[acyl-carrier protein]: malonyl-CoA C-acyltransferase(decarboxylating, oxoacyl- and enoyl-reducing and thioester-hydrolysing) (EC 1.3.1.10, 2.3.1.85), encoded by BTB_c12690. KEGG R04725.
- H(+) + trans-Dec-2-enoyl-[acp] + NADPH <=> decanoyl-[acyl-carrier protein] + NADP(+) in the intracellular. Decanoyl-[acyl-carrier protein]:malonyl-CoA C-acyltransferase(decarboxylating, oxoacyl- and enoyl-reducing and thioester-hydrolysing) (EC 1.3.1.10, 2.3.1.85), encoded by BTB_c12690. KEGG R04962.
- CO(2) + 3-Oxododecanoyl-[acp] + holo-[acyl-carrier protein] <=> decanoyl-[acyl-carrier protein] + carboxyacetyl-[acyl-carrier protein] in the intracellular. Decanoyl-[acyl-carrier protein]:malonyl-[acyl-carrier-protein] C-acyltransferase (decarboxylating) (EC 2.3.1.179, 2.3.1.180, 2.3.1.41, 2.3.1.85, 2.3.1.86), encoded by BTB_c12280. KEGG R04963.
- H(+) + NADH(2-) + trans-Dec-2-enoyl-[acp] <=> decanoyl-[acyl-carrier protein] + NAD(+) in the intracellular. Decanoyl-[acyl-carrier protein]:malonyl-CoA C-acyltransferase(decarboxylating, oxoacyl- and enoyl-reducing) (EC 1.3.1.9, 2.3.1.86), encoded by BTB_c12690. KEGG R04961.
- H(+) + NADH(2-) + trans-Tetradec-2-enoyl-[acp] <=> myristoyl-[acyl-carrier protein] + NAD(+) in the intracellular. Tetradecanoyl-[acyl-carrier protein]:malonyl-CoA C-acyltransferase(decarboxylating, oxoacyl- and enoyl-reducing) (EC 1.3.1.9, 2.3.1.86), encoded by BTB_c12690. KEGG R04966.
- H(+) + NADH(2-) + trans-Oct-2-enoyl-[acp] <=> NAD(+) + octanoyl-[acyl-carrier protein] in the intracellular. Octanoyl-[acyl-carrier protein]:malonyl-CoA C-acyltransferase(decarboxylating, oxoacyl- and enoyl-reducing) (EC 1.3.1.9, 2.3.1.86), encoded by BTB_c12690. KEGG R04958.
- H(+) + NADH(2-) + trans-Hex-2-enoyl-[acp] <=> Hexanoyl-[acp] + NAD(+) in the intracellular. Hexanoyl-[acyl-carrier protein]:malonyl-CoA C-acyltransferase(decarboxylating, oxoacyl- and enoyl-reducing) (EC 1.3.1.9, 2.3.1.86), encoded by BTB_c12690. KEGG R04955.
- CO(2) + 3-Oxooctanoyl-[acp] + holo-[acyl-carrier protein] <=> carboxyacetyl-[acyl-carrier protein] + Hexanoyl-[acp] in the intracellular. hexanoyl-[acyl-carrier protein]:malonyl-[acyl-carrier-protein] C-acyltransferase (decarboxylating) (EC 2.3.1.179, 2.3.1.180, 2.3.1.41, 2.3.1.85, 2.3.1.86), encoded by BTB_c12280. KEGG R04957.
- H(+) + trans-Hex-2-enoyl-[acp] + NADPH <=> Hexanoyl-[acp] + NADP(+) in the intracellular. Hexanoyl-[acyl-carrier protein]:oxoacyl- and enoyl-reducing and thioester-hydrolysing) (EC 1.3.1.10, 2.3.1.85), encoded by BTB_c12690. KEGG R04956.
- H(+) + trans-Oct-2-enoyl-[acp] + NADPH <=> NADP(+) + octanoyl-[acyl-carrier protein] in the intracellular. Octanoyl-[acyl-carrier protein]:malonyl-CoA C-acyltransferase(decarboxylating, oxoacyl- and enoyl-reducing and thioester-hydrolysing) (EC 1.3.1.10, 2.3.1.85), encoded by BTB_c12690. KEGG R04959.
- H(+) + But-2-enoyl-[acyl-carrier protein] + NADPH <=> Butyryl-[acp] + NADP(+) in the intracellular. Butyryl-[acyl-carrier protein]:malonyl-CoA C-acyltransferase(decarboxylating, oxoacyl- and enoyl-reducing and thioester-hydrolysing) (EC 1.3.1.10), encoded by BTB_c12690. KEGG R04430.
- CO(2) + 3-Oxohexanoyl-[acp] + holo-[acyl-carrier protein] <=> carboxyacetyl-[acyl-carrier protein] + Butyryl-[acp] in the intracellular. butyryl-[acyl-carrier protein]:malonyl-[acyl-carrier-protein] C-acyltransferase (decarboxylating) (EC 2.3.1.179, 2.3.1.180, 2.3.1.41, 2.3.1.85, 2.3.1.86), encoded by BTB_c12280. KEGG R04952.
- H(+) + NADH(2-) + But-2-enoyl-[acyl-carrier protein] <=> Butyryl-[acp] + NAD(+) in the intracellular. Butyryl-[acyl-carrier protein]:malonyl-CoA C-acyltransferase(decarboxylating, oxoacyl- and enoyl-reducing) (EC 1.3.1.9, 2.3.1.86), encoded by BTB_c12690. KEGG R04429.
- CO(2) + 3-Oxodecanoyl-[acp] + holo-[acyl-carrier protein] <=> carboxyacetyl-[acyl-carrier protein] + octanoyl-[acyl-carrier protein] in the intracellular. Octanoyl-[acyl-carrier protein]:malonyl-[acyl-carrier-protein] C-acyltransferase (decarboxylating) (EC 2.3.1.179, 2.3.1.180, 2.3.1.41, 2.3.1.85, 2.3.1.86), encoded by BTB_c12280. KEGG R04960.
- CoA + carboxyacetyl-[acyl-carrier protein] <=> malonyl-CoA(5-) + holo-[acyl-carrier protein] in the intracellular. Malonyl-CoA:[acyl-carrier-protein] S-malonyltransferase (EC 2.3.1.0, 2.3.1.39, 2.3.1.85, 2.3.1.86), encoded by BTB_c39780. KEGG R01626.
- H(+) + malonyl-CoA(5-) + ADP + phosphate <=> acetyl-CoA(4-) + ATP + bicarbonate in the intracellular. Acetyl-CoA:carbon-dioxide ligase (ADP-forming) (EC 6.4.1.2), encoded by BTB_c25870 or BTB_c25880 or BTB_c31110 or BTB_c43250 or BTB_c43260 or BTB_c47520 or BTB_c47530. KEGG R00742.
- diphosphate(3-) + AMP + palmitoyl-CoA <=> palmitate + CoA + ATP in the intracellular. Palmitate:CoA ligase (AMP-forming) (EC 6.2.1.12, 6.2.1.3), encoded by BTB_c11560 or BTB_c46740. KEGG R01280.

Genes: BTB_c12690, BTB_c30180, BTB_c54810, BTB_c12280, BTB_c01970, BTB_c11300, BTB_c20280, BTB_c33850, BTB_c34420, BTB_c36310, BTB_c38580, BTB_c39770, BTB_c47760, BTB_502p03980, BTB_c12270, BTB_c18080, BTB_c39780, BTB_c11560, BTB_c46740, BTB_c25870, BTB_c25880, BTB_c31110, BTB_c43250, BTB_c43260, BTB_c47520, BTB_c47530